SRR9220113.asm1 (Gibbons-Lab/2021_microbiome_course_data): Methionine Metabolism
Organism: an organism or community that the file does not name
32 reactions and 30 genes.
The model file names no subsystems; reactions are grouped by the subsystem or pathway that their identifiers have in BiGG, VMH, KEGG or MetaCyc, so a group may be only a fragment of its pathway.

- 1,2-Dihydroxy-5-(methylthio)pent-1-en-3-one + O2 => 4-Methylthio-2-oxobutanoate + Formate + H+ in the cytosol. Acireductone dioxygenase (EC 1.13.11.54), no gene assigned. Rhea 24504, 24505; KEGG R07364; MetaNetX MNXR95227.
- 4-Methylthio-2-oxobutanoate + L-Glutamate <=> 2-Oxoglutarate + H+ + L-Methionine in the cytosol. Methionine transaminase (EC 2.6.1.5, 2.6.1.57), encoded by k141_254_27 or k141_94_19. Rhea 25796, 25797; KEGG R07396; MetaNetX MNXR95923.
- ATP + H2O + L-Methionine => S-Adenosyl-L-methionine + Phosphate + Diphosphate in the cytosol. Methionine adenosyltransferase (EC 2.5.1.6), encoded by k141_149_21 or k141_29_31 or (k141_149_21 and k141_248_52). Rhea 21080, 21081; KEGG R00177; MetaNetX MNXR101407.
- S-Adenosyl-L-methionine + Cytosine <=> 5-Methylcytosine + S-Adenosyl-L-homocysteine + H+ in the cytosol. Cytosine 5 methyltransferase (EC 2.1.1.37), encoded by k141_182_64. MetaNetX MNXR97062.
- S-Adenosyl-L-homocysteine + H2O => Adenine + S-Ribosyl-L-homocysteine in the cytosol. S-adenosylhomocysteine nucleosidase (EC 3.2.2.9), encoded by k141_32_26 or k141_32_27. Rhea 17805, 17806; KEGG R00194; MetaNetX MNXR95625.
- S-Ribosyl-L-homocysteine => 4,5-dihydroxy-2,3-pentanedione + L-Homocysteine in the cytosol. S-ribosylhomocysteine cleavage enzyme (EC 4.4.1.21), encoded by k141_81_31. Rhea 17753, 17754; KEGG R01291; MetaNetX MNXR104026.
- ATP + 4,5-dihydroxy-2,3-pentanedione => ADP + (4S)-4-hydroxy-5-phosphonooxypentane-2,3-dione + H+ in the cytosol. Autoinducer-2 kinase, encoded by k141_281_25.
- (4S)-4-hydroxy-5-phosphonooxypentane-2,3-dione => 3-hydroxy-5-phosphonooxypentane-2,4-dione in the cytosol. Phospho-AI-2 isomerase, encoded by k141_128_9.
- CoA + 3-hydroxy-5-phosphonooxypentane-2,4-dione => Acetyl-CoA + Dihydroxyacetone phosphate in the cytosol. 3-hydroxy-2,4-pentadione 5-phosphate thiolase, encoded by k141_128_8.
- Acetyl-CoA + L-Homoserine => O Acetyl L homoserine + CoA in the cytosol. Homoserine O trans acetylase (EC 2.3.1.31), encoded by k141_133_20 or k141_46_15. Rhea 13701, 13702; KEGG R01776; MetaNetX MNXR100736.
- O Acetyl L homoserine + Methanethiol => Acetate + H+ + L-Methionine in the cytosol. O acetylhomoserine  thiol  lyase (EC 2.5.1.49), encoded by k141_320_12. Rhea 10048, 10049; KEGG R00651; MetaNetX MNXR95634.
- O Acetyl L homoserine + L-Cysteine <=> Acetate + L-Cystathionine + H+ in the cytosol. Metb1 (rev) (EC 2.5.1.48), encoded by k141_144_119 or k141_6_43. Rhea 30931, 30932; KEGG R03217; MetaNetX MNXR95637.
- L-Cystathionine + H2O => 2-Oxobutanoate + L-Cysteine + Ammonium in the cytosol. Cystathionine g lyase (EC 4.4.1.1), encoded by k141_133_20 or k141_6_43. Rhea 14005, 14006; KEGG R01001; MetaNetX MNXR97012.
- L-Cysteine + O-Succinyl-L-homoserine => L-Cystathionine + H+ + Succinate in the cytosol. O-succinylhomoserine lyase (L-cysteine) (EC 2.5.1.48), encoded by k141_144_119 or k141_6_43. Rhea 20397, 20398; KEGG R03260; MetaNetX MNXR104380.
- L-Cystathionine + H2O => L-Homocysteine + Ammonium + Pyruvate in the cytosol. Cystathionine b-lyase (EC 4.4.1.8), encoded by k141_133_20 or k141_144_119 or k141_294_75 or k141_304_60 or k141_6_43. Rhea 13965, 13966; KEGG R01286; MetaNetX MNXR96469.
- S-Adenosyl-L-homocysteine + H2O <=> Adenosine + L-Homocysteine in the cytosol. Adenosylhomocysteinase (EC 3.3.1.1), encoded by k141_32_26. Rhea 21708, 21709; KEGG R00192; MetaNetX MNXR95492.
- L-Homocysteine + L-Serine => L-Cystathionine + H2O in the cytosol. Cystathionine beta synthase (EC 4.2.1.22), encoded by k141_320_12. Rhea 10112, 10113; KEGG R01290; MetaNetX MNXR97019.
- S-Adenosyl-L-methionine + L-Homocysteine => S-Adenosyl-L-homocysteine + H+ + L-Methionine in the cytosol. Homocysteine S-methyltransferase (EC 2.1.1.10), encoded by k141_344_30 or k141_46_10. Rhea 21820, 21821; KEGG R00650; MetaNetX MNXR100577.
- H2O + L-Methionine => 2-Oxobutanoate + Methanethiol + Ammonium in the cytosol. Methionine g lyase (EC 4.4.1.11), encoded by k141_144_119 or k141_6_43. Rhea 23800, 23801; KEGG R00654; MetaNetX MNXR101474.
- L-Homocysteine + 5 Methyltetrahydropteroyltri L glutamate C25H36N8O12 <=> Tetrahydropteroyltri L glutamate C24H34N8O12 + L-Methionine in the cytosol. MS_1, encoded by k141_322_32.
- L-Homocysteine + S-Methyl-L-methionine => H+ + 2 L-Methionine in the cytosol. Homocysteine Methyltransferase (EC 2.1.1.10), no gene assigned. Rhea 26337, 26338; KEGG R11063; MetaNetX MNXR100578.
- 5-Methyltetrahydrofolate + L-Homocysteine => H+ + L-Methionine + 5,6,7,8-Tetrahydrofolate in the cytosol. Methionine synthase (EC 2.1.1.13), encoded by k141_100_61 or k141_46_10 or (k141_100_61 and k141_46_10). Rhea 11172, 11173; KEGG R00946; MetaNetX MNXR101481.
- L-Homocysteine + 5 Methyltetrahydropteroyltri L glutamate C25H36N8O12 => Tetrahydropteroyltri L glutamate C24H34N8O12 + L-Methionine in the cytosol. 5 methyltetrahydropteroyltriglutamate homocysteine S methyltransferase (EC 2.1.1.14), encoded by k141_100_61. Rhea 21196, 21197; KEGG R04405; MetaNetX MNXR101555.
- Hydrogen sulfide + O-Succinyl-L-homoserine <=> L-Homocysteine + Succinate + H+ in the cytosol. O succinylhomoserine lyase  H2S (EC 2.5.1.-, 2.5.1.48), encoded by k141_144_119 or k141_6_43. Rhea 27826, 27827; KEGG R01288; MetaNetX MNXR104382.
- Hydrogen sulfide + O-Succinyl-L-homoserine <=> H+ + L-Homocysteine + Succinate in the cytosol. O-succinylhomoserine lyase (H2S) (EC 2.5.1.-, 2.5.1.48), encoded by k141_133_20 or k141_144_119 or k141_6_43. Rhea 27826, 27827; KEGG R01288; MetaNetX MNXR104382.
- O Acetyl L homoserine + Hydrogen sulfide => Acetate + H+ + L-Homocysteine in the cytosol. O acetylhomoserine  thiol  lyase (EC 2.5.1.49), encoded by k141_133_20 or k141_6_43. Rhea 27822, 27823; KEGG R01287; MetaNetX MNXR95631.
- 4,5-dihydroxy-2,3-pentanedione => (2R,4S)-2-methyl-2,4-dihydroxydihydrofuran-3-one in the cytosol. 4,5-dihydroxy-2,3-pentanedione cyclization (spontaneous), spontaneous (no gene). Rhea 35155, 35156; MetaNetX MNXR97442.
- H2O + (2R,4S)-2-methyl-2,4-dihydroxydihydrofuran-3-one => (2R,4S)-2-methyl-2,3,3,4-tetrahydroxytetrahydrofuran in the cytosol. (2R,4S)-2-methyl-2,3,3,4-tetrahydroxytetrahydrofuran synthesis (spontaneous), spontaneous (no gene). Rhea 35159, 35160; MetaNetX MNXR101756.
- L-Homoserine + Succinyl-CoA => CoA + O-Succinyl-L-homoserine in the cytosol. Homoserine O-succinyltransferase (EC 2.3.1.46), encoded by k141_46_15. Rhea 22008, 22009; KEGG R01777; MetaNetX MNXR100741.
- H2O + O-Succinyl-L-homoserine => 2-Oxobutanoate + H+ + Ammonium + Succinate in the cytosol. O succinylhomoserine lyase  elimination   reversible (EC 2.5.1.48, 4.2.99.9), encoded by k141_144_119 or k141_6_43. KEGG R00999; MetaNetX MNXR104384.
- L-Methionine Sulfoxide + Reduced thioredoxin => H2O + L-Methionine + Oxidized thioredoxin in the cytosol. L-methionine-S-oxide reductase (EC 1.8.4.13, 1.8.4.14), encoded by k141_252_31 or (k141_100_16 and k141_156_65) or (k141_100_16 and k141_252_31) or (k141_100_16 and k141_37_138) or (k141_156_65 and k141_322_63) or (k141_252_31 and k141_284_16) or (k141_252_31 and k141_322_63) or (k141_284_16 and k141_37_138) or (k141_322_63 and k141_37_138). KEGG R02025; MetaNetX MNXR101484.
- L-methionine-R-sulfoxide + Reduced thioredoxin => H2O + L-Methionine + Oxidized thioredoxin in the cytosol. L-methionine-R-sulfoxide reductase (EC 1.8.4.14), encoded by k141_100_16 or k141_252_31 or k141_322_63 or k141_37_86 or (k141_100_16 and k141_252_31) or (k141_100_16 and k141_37_138) or (k141_100_16 and k141_37_86) or (k141_252_31 and k141_284_16) or (k141_252_31 and k141_322_63) or (k141_284_16 and k141_37_138) or (k141_322_63 and k141_37_138) or (k141_322_63 and k141_37_86). KEGG R07608; MetaNetX MNXR138594.